Pathway: Glycerolipid metabolism - Agarivorans sp. B2Z047
KEGG pathway agq00561
Organism: Agarivorans sp. B2Z047 (Prokaryotes > Bacteria > other Gammaproteobacteria > Agarivorans)
The steps and any description are KEGG's general ones. This genome's genes are matched to them by orthology.
Class: Metabolism > Lipid metabolism

## Reactions
  sn-Glycerol 3-phosphate => 1-Acyl-sn-glycerol 3-phosphate. sn-Glycerol 3-phosphate + Acyl-CoA <=> 1-Acyl-sn-glycerol 3-phosphate + CoA (R00851, EC 2.3.1.15). Catalysed by glycerol-3-phosphate O-acyltransferase: plsB (LQZ07_01745).
  1-Acyl-sn-glycerol 3-phosphate => Phosphatidate. Phosphatidate + CoA <=> 1-Acyl-sn-glycerol 3-phosphate + Acyl-CoA (R02241, EC 2.3.1.51). Catalysed by 1-acyl-sn-glycerol-3-phosphate acyltransferase: LQZ07_20725.
  Glycerol => sn-Glycerol 3-phosphate. ATP + Glycerol <=> ADP + sn-Glycerol 3-phosphate (R00847, EC 2.7.1.30). Catalysed by glycerol kinase: glpK (LQZ07_01190).
  Acyl phosphate + sn-Glycerol 3-phosphate => 1-Acyl-sn-glycerol 3-phosphate. Acyl phosphate + sn-Glycerol 3-phosphate <=> 1-Acyl-sn-glycerol 3-phosphate + Orthophosphate (R12241, EC 2.3.1.275). Catalysed by acyl phosphate:glycerol-3-phosphate acyltransferase: plsY (LQZ07_20845).
  Digalactosyl-diacylglycerol => 1,2-Diacyl-3-beta-D-galactosyl-sn-glycerol. Digalactosyl-diacylglycerol + H2O <=> 1,2-Diacyl-3-beta-D-galactosyl-sn-glycerol + D-Galactose (R04470, EC 3.2.1.22). Catalysed by alpha-galactosidase: LQZ07_04440, LQZ07_06020, LQZ07_14750, LQZ07_16595.
  Glycerol <=> Glycerone. Glycerol + NAD+ <=> Glycerone + NADH + H+ (R01034, EC 1.1.1.6). Catalysed by glycerol dehydrogenase: LQZ07_06160.
  D-Glycerate => 2-Phospho-D-glycerate. D-Glycerate + ATP <=> 2-Phospho-D-glycerate + ADP (R08572, EC 2.7.1.165). Catalysed by glycerate 2-kinase: LQZ07_02970, LQZ07_08275, LQZ07_14250, LQZ07_19575.
  Acyl-[acyl-carrier protein] => Acyl phosphate. Acyl-[acyl-carrier protein] + Orthophosphate <=> Acyl phosphate + Acyl-carrier protein (R12240, EC 2.3.1.274). Catalysed by phosphate acyltransferase: plsX (LQZ07_13980).
